NAD metabolism in Gordonia rubripertincta NBRC 101908
Subsystem of AGORA 1.03 Gordonia rubripertincta NBRC 101908, a genome-scale metabolic model of Gordonia rubripertincta NBRC 101908. It holds 21 reactions and 18 genes.

1. L-aspartate oxidase (ASPO1), EC 1.4.3.16, 1.4.3.2
   L-aspartate(1-) + H2O + O2 → Hydrogen peroxide + Ammonium + Oxaloacetate  (cytosol)
   Genes: g.23931.CDS.1308

2. L-aspartate oxidase (ASPO5), EC 1.5.99
   L-aspartate(1-) + Fumarate → H+ + Iminoaspartate + Succinate  (cytosol)

3. quinolinate synthase (QULNS), EC 2.5.1.72
   Dihydroxyacetone phosphate + Iminoaspartate → 2 H2O + phosphate + quinolinate(2-)  (cytosol)
   Genes: 1077975.4.peg.2743

4. Nicotinate-Nucleotide Diphosphorylase (Carboxylating) (NNDPR), EC 2.4.2.19
   2 H+ + 5-Phospho-alpha-D-ribose 1-diphosphate + quinolinate(2-) → CO2 + Nicotinate D-ribonucleotide + Diphosphate  (cytosol)
   Genes: 1077975.4.peg.2744

5. Nicotinate-Nucleotide Adenylyltransferase (NNATr), EC 2.7.7.1, 2.7.7.18
   ATP + H+ + Nicotinate D-ribonucleotide → Deamino-NAD+ + Diphosphate  (cytosol)
   Genes: 1077975.4.peg.3201

6. NAD synthase (nh3) (NADS1), EC 6.3.1.5, 6.3.5.1
   ATP + Deamino-NAD+ + Ammonium → AMP + H+ + NAD+ + Diphosphate  (cytosol)
   Genes: 1077975.4.peg.4723 or 1077975.4.peg.4724

7. NAD Synthase (Glutamine-Hydrolysing) (NADS2), EC 6.3.5.1
   ATP + Deamino-NAD+ + L-glutamine + H2O → AMP + L-glutamate(1-) + H+ + NAD+ + Diphosphate  (cytosol)
   Genes: g.23931.CDS.4522

8. Nicotinate-nucleotide dimethylbenzimidazole phosphoribosyltransferase (NNDMBRT), EC 2.4.2.21
   5,6-Dimethylbenzimidazole + Nicotinate D-ribonucleotide → N1-(5-Phospho-alpha-D-ribosyl)-5,6-dimethylbenzimidazole + H+ + Nicotinate  (cytosol)
   Genes: g.23931.CDS.3402

9. NAPRTase (NAPRT), EC 2.4.2.11
   H+ + Nicotinate + 5-Phospho-alpha-D-ribose 1-diphosphate → Nicotinate D-ribonucleotide + Diphosphate  (cytosol)
   Genes: g.23931.CDS.3794

10. nucleotide phosphatase (NP1_r), EC 2.4.2.1
   H+ + Nicotinate + alpha-D-Ribose 1-phosphate ⇌ Nicotinate D-ribonucleoside + phosphate  (cytosol)
   Genes: g.23931.CDS.1468

11. L-aspartate oxidase (ASPO6), EC 1.4.3.16
   L-aspartate(1-) + O2 → Hydrogen peroxide + H+ + Iminoaspartate  (cytosol)
   Genes: g.23931.CDS.1308

12. L-aspartate oxidase (ASPO7)
   L-aspartate(1-) + FMN → Reduced FMN + H+ + Iminoaspartate  (cytosol)
   Genes: 1077975.4.peg.1541

13. NAD Kinase (NADK), EC 2.7.1.23
   ATP + NAD+ → ADP + H+ + NADP+  (cytosol)
   Genes: g.23931.CDS.3688

14. NAD kinase (dTTP) (NADK2), EC 2.7.1.23
   dTTP + NAD+ → dTDP + H+ + NADP+  (cytosol)
   Genes: g.23931.CDS.3688

15. NAD Nucleosidase (NADN), EC 3.2.2.5, 3.2.2.6, 3.5.1.-
   H2O + NAD+ → ADPribose + H+ + Nicotinamide  (cytosol)

16. nicotinamidase (NNAM), EC 3.5.1.19
   H2O + Nicotinamide → Nicotinate + Ammonium  (cytosol)
   Genes: g.23931.CDS.3734

17. Purine-Nucleoside Phosphorylase (PNP), EC 2.4.2, 2.4.2.1
   phosphate + N-Ribosylnicotinamide ⇌ H+ + Nicotinamide + alpha-D-Ribose 1-phosphate  (cytosol)
   Genes: g.23931.CDS.1468

18. nicotinamide-nucleotide adenylyltransferase (NMNAT), EC 2.7.7.1, 2.7.7.18
   ATP + H+ + NMN → NAD+ + Diphosphate  (cytosol)
   Genes: g.23931.CDS.3571

19. NMN phosphatase (NMNPH)
   ADP + H+ + NMN → ATP + N-Ribosylnicotinamide  (cytosol)
   Genes: g.23931.CDS.2936

20. NAD(P) transhydrogenase (B-specific) (THD1)
   NAD+ + NADPH ⇌ NADH + NADP+  (cytosol)
   Genes: (g.23931.CDS.1059 or g.23931.CDS.1929) or g.23931.CDS.1761

21. NAD(P) transhydrogenase (THD2), EC 1.6.1.1
   2 H+ [extracellular space] + NADH [cytosol] + NADP+ [cytosol] → 2 H+ [cytosol] + NAD+ [cytosol] + NADPH [cytosol]
   Genes: g.23931.CDS.1761 and (g.23931.CDS.1929 or g.23931.CDS.1059)